Tyrosine, Tryptophan, and Phenylalanine Metabolism in Escherichia coli str. K-12 substr. MG1655
Subsystem of OSuccModel (HelgeMonsson/MasterThesis), a genome-scale metabolic model of Escherichia coli str. K-12 substr. MG1655. It holds 24 reactions and 24 genes.
The model file names no subsystems; reactions are grouped by the subsystem or pathway that their identifiers have in BiGG, VMH, KEGG or MetaCyc, so a group may be only a fragment of its pathway.

1. 3-deoxy-D-arabino-heptulosonate 7-phosphate synthetase (DDPA), EC 2.5.1.54
   D-Erythrose 4-phosphate + H2O + Phosphoenolpyruvate -> 2-Dehydro-3-deoxy-D-arabino-heptonate 7-phosphate + Phosphate  (cytosol)
   Genes: aroF [b2601] or aroG [b0754] or aroH [b1704]

2. 3-dehydroquinate synthase (DHQS), EC 4.2.3.4
   2-Dehydro-3-deoxy-D-arabino-heptonate 7-phosphate -> 3-Dehydroquinate + Phosphate  (cytosol)
   Genes: aroB [b3389]

3. 3-dehydroquinate dehydratase, irreversible (DHQTi), EC 4.2.1.10
   3-Dehydroquinate -> 3-Dehydroshikimate + H2O  (cytosol)
   Genes: aroD [b1693]

4. Shikimate dehydrogenase (SHK3Dr), EC 1.1.1.25, 1.1.1.282
   3-Dehydroshikimate + H+ + NADPH <-> NADP+ + Shikimate  (cytosol)
   Genes: aroE [b3281] or ydiB [b1692]

5. Shikimate kinase (SHKK), EC 2.7.1.71
   ATP + Shikimate -> ADP + H+ + Shikimate 5-phosphate  (cytosol)
   Genes: aroK [b3390] or aroL [b0388]

6. 3-phosphoshikimate 1-carboxyvinyltransferase (PSCVT), EC 2.5.1.19
   Phosphoenolpyruvate + Shikimate 5-phosphate <-> 5-O-(1-Carboxyvinyl)-3-phosphoshikimate + Phosphate  (cytosol)
   Genes: aroA [b0908]

7. Chorismate synthase (CHORS), EC 4.2.3.5
   5-O-(1-Carboxyvinyl)-3-phosphoshikimate -> Chorismate + Phosphate  (cytosol)
   Genes: aroC [b2329]

8. Anthranilate synthase (ANS), EC 4.1.3.27
   Chorismate + L-Glutamine -> Anthranilate + L-Glutamate + H+ + Pyruvate  (cytosol)
   Genes: trpD [b1263] and trpE [b1264]

9. Acetyl-CoA:anthranilate acetyltransferase (ACANTHAT)
   Acetyl-CoA + Anthranilate -> N-Acetylanthranilate + CoA  (cytosol)
   Genes: nhoA [b1463]

10. Anthranilate phosphoribosyltransferase (ANPRT), EC 2.4.2.18
   Anthranilate + 5-Phospho-alpha-D-ribose 1-diphosphate -> Diphosphate + N-(5-Phospho-D-ribosyl)anthranilate  (cytosol)
   Genes: trpD [b1263]

11. Phosphoribosylanthranilate isomerase (irreversible) (PRAIi), EC 5.3.1.24
   N-(5-Phospho-D-ribosyl)anthranilate -> 1-(2-Carboxyphenylamino)-1-deoxy-D-ribulose 5-phosphate  (cytosol)
   Genes: trpC [b1262]

12. Indole-3-glycerol-phosphate synthase (IGPS), EC 4.1.1.48
   1-(2-Carboxyphenylamino)-1-deoxy-D-ribulose 5-phosphate + H+ -> C'-(3-Indolyl)-glycerol 3-phosphate + CO2 + H2O  (cytosol)
   Genes: trpC [b1262]

13. Tryptophan synthase (indoleglycerol phosphate) (TRPS1), EC 4.2.1.20
   C'-(3-Indolyl)-glycerol 3-phosphate + L-Serine -> Glyceraldehyde 3-phosphate + H2O + L-Tryptophan  (cytosol)
   Genes: trpA [b1260] and trpB [b1261]

14. Tryptophanase (L-tryptophan) (TRPAS2), EC 4.1.99.1
   H2O + L-Tryptophan <-> Indole + Ammonium + Pyruvate  (cytosol)
   Genes: tnaA [b3708]

15. Tryptophan synthase (indole) (TRPS2), EC 4.2.1.122, 4.2.1.20
   Indole + L-Serine -> H2O + L-Tryptophan  (cytosol)
   Genes: trpA [b1260] and trpB [b1261]

16. Tryptophan synthase (indoleglycerol phosphate) (TRPS3), EC 4.1.2.8, 4.2.1.20
   C'-(3-Indolyl)-glycerol 3-phosphate -> Glyceraldehyde 3-phosphate + Indole  (cytosol)
   Genes: trpA [b1260] and trpB [b1261]

17. Phenylalanine transaminase (PHETA1), EC 2.6.1.1, 2.6.1.5, 2.6.1.57
   2-Oxoglutarate + L-Phenylalanine <-> L-Glutamate + Phenylpyruvate  (cytosol)
   Genes: tyrB [b4054] or aspC [b0928] or ilvE [b3770]

18. Tyrosine transaminase (TYRTA), EC 2.6.1.1, 2.6.1.5, 2.6.1.57
   2-Oxoglutarate + L-Tyrosine <-> 3-(4-Hydroxyphenyl)pyruvate + L-Glutamate  (cytosol)
   Genes: tyrB [b4054] or aspC [b0928] or ilvE [b3770]

19. Chorismate mutase (CHORM), EC 5.4.99.5
   Chorismate -> Prephenate  (cytosol)
   Genes: pheA [b2599] or tyrA [b2600]

20. Prephenate dehydrogenase (PPND), EC 1.3.1.12
   NAD+ + Prephenate -> 3-(4-Hydroxyphenyl)pyruvate + CO2 + NADH  (cytosol)
   Genes: tyrA [b2600]

21. Prephenate dehydratase (PPNDH), EC 4.2.1.51, 4.2.1.91
   H+ + Prephenate -> CO2 + H2O + Phenylpyruvate  (cytosol)
   Genes: pheA [b2599]

22. Quinate dehydrogenase (QUINDH), EC 1.1.1.24, 1.1.1.282
   NAD+ + Quinate -> 3-Dehydroquinate + 2 H+ + NADH  (cytosol)
   Genes: ydiB [b1692]

23. Quinate dehydrogenase (NADP) (QUINDHyi)
   NADP+ + Quinate -> 3-Dehydroquinate + 2 H+ + NADPH  (cytosol)
   Genes: ydiB [b1692]

24. Phospho-L-tyrosine phosphatase (periplasmic) (TYRPpp)
   H2O + Phosphotyrosine -> Phosphate + L-Tyrosine  (periplasm)
   Genes: aphA [b4055]

Genes: nhoA, trpD, trpE, pheA, tyrA, aroC, aroF, aroG, aroH, aroB, aroD, trpC, tyrB, aspC, ilvE, aroA, ydiB, aroE, aroK, aroL, tnaA, trpA, trpB, aphA